Transport [c, erm] in Saccharomyces cerevisiae S288C
Subsystem of The Consensus Genome-Scale Metabolic Model of Yeast (hongzhonglu/digital_cell_course), a genome-scale metabolic model of Saccharomyces cerevisiae S288C. It holds 72 reactions and 3 genes.

1. laurate transport, cytoplasm-ER membrane (r_3508)
   laurate [cytoplasm] <=> laurate [endoplasmic reticulum membrane]
   MetaNetX MNXR135773

2. myristate transport, cytoplasm-ER membrane (r_3509)
   myristate [cytoplasm] <=> myristate [endoplasmic reticulum membrane]
   MetaNetX MNXR128297

3. palmitate transport, cytoplasm-ER membrane (r_3510)
   palmitate [cytoplasm] <=> palmitate [endoplasmic reticulum membrane]
   MetaNetX MNXR99101

4. palmitoleate transport, cytoplasm-ER membrane (r_3511)
   palmitoleate [cytoplasm] <=> palmitoleate [endoplasmic reticulum membrane]

5. stearate transport, cytoplasm-ER membrane (r_3512)
   stearate [cytoplasm] <=> stearate [endoplasmic reticulum membrane]
   MetaNetX MNXR99109

6. oleate transport, cytoplasm-ER membrane (r_3513)
   oleate [cytoplasm] <=> oleate [endoplasmic reticulum membrane]
   MetaNetX MNXR99110

7. malonyl-CoA transport, cytoplasm-ER membrane (r_3514)
   malonyl-CoA [cytoplasm] <=> malonyl-CoA [endoplasmic reticulum membrane]

8. lauroyl-CoA transport, cytoplasm-ER membrane (r_3515)
   lauroyl-CoA [cytoplasm] <=> lauroyl-CoA [endoplasmic reticulum membrane]

9. myristoyl-CoA transport, cytoplasm-ER membrane (r_3516)
   myristoyl-CoA [cytoplasm] <=> myristoyl-CoA [endoplasmic reticulum membrane]

10. palmitoyl-CoA transport, cytoplasm-ER membrane (r_3517)
   palmitoyl-CoA [cytoplasm] <=> palmitoyl-CoA [endoplasmic reticulum membrane]
   MetaNetX MNXR103046

11. palmitoleoyl-CoA transport, cytoplasm-ER membrane (r_3518)
   palmitoleoyl-CoA(4-) [cytoplasm] <=> palmitoleoyl-CoA(4-) [endoplasmic reticulum membrane]

12. stearoyl-CoA transport, cytoplasm-ER membrane (r_3519)
   stearoyl-CoA [cytoplasm] <=> stearoyl-CoA [endoplasmic reticulum membrane]
   MetaNetX MNXR104598

13. oleoyl-CoA transport, cytoplasm-ER membrane (r_3520)
   oleoyl-CoA [cytoplasm] <=> oleoyl-CoA [endoplasmic reticulum membrane]
   MetaNetX MNXR128426

14. icosanoyl-CoA transport, cytoplasm-ER membrane (r_3521)
   icosanoyl-CoA [cytoplasm] <=> icosanoyl-CoA [endoplasmic reticulum membrane]

15. docosanoyl-CoA transport, cytoplasm-ER membrane (r_3522)
   docosanoyl-CoA [cytoplasm] <=> docosanoyl-CoA [endoplasmic reticulum membrane]

16. tetracosanoyl-CoA transport, cytoplasm-ER membrane (r_3523)
   tetracosanoyl-CoA [cytoplasm] <=> tetracosanoyl-CoA [endoplasmic reticulum membrane]
   MetaNetX MNXR137463

17. hexacosanoyl-CoA transport, cytoplasm-ER membrane (r_3524)
   hexacosanoyl-CoA [cytoplasm] <=> hexacosanoyl-CoA [endoplasmic reticulum membrane]
   MetaNetX MNXR124347

18. H+ transport, cytoplasm-ER membrane (r_3525)
   H+ [cytoplasm] <=> H+ [endoplasmic reticulum membrane]
   MetaNetX MNXR100765

19. H2O transport, cytoplasm-ER membrane (r_3526)
   H2O [cytoplasm] <=> H2O [endoplasmic reticulum membrane]
   Genes: AQY2 or AQY1
   MetaNetX MNXR98641

20. CO2 transport, cytoplasm-ER membrane (r_3527)
   CO2 [cytoplasm] <=> CO2 [endoplasmic reticulum membrane]
   MetaNetX MNXR96810

21. coenzyme A transport, cytoplasm-ER membrane (r_3528)
   CoA [cytoplasm] <=> CoA [endoplasmic reticulum membrane]
   MetaNetX MNXR96815

22. NADPH transport, cytoplasm-ER membrane (r_3529)
   NADPH [cytoplasm] <=> NADPH [endoplasmic reticulum membrane]
   MetaNetX MNXR101894

23. NADP(+) transport, cytoplasm-ER membrane (r_3530)
   NADP(+) [cytoplasm] <=> NADP(+) [endoplasmic reticulum membrane]
   MetaNetX MNXR101896

24. O2 transport, cytoplasm-ER membrane (r_3531)
   oxygen [cytoplasm] <=> oxygen [endoplasmic reticulum membrane]
   MetaNetX MNXR102090

25. NADH transport, cytoplasm-ER membrane (r_3532)
   NADH [cytoplasm] <=> NADH [endoplasmic reticulum membrane]
   MetaNetX MNXR101881

26. NAD transport, cytoplasm-ER membrane (r_3533)
   NAD [cytoplasm] <=> NAD [endoplasmic reticulum membrane]
   MetaNetX MNXR101900

27. glycerol 3-phosphate transport, cytoplasm-ER membrane (r_3534)
   glycerol 3-phosphate [cytoplasm] <=> glycerol 3-phosphate [endoplasmic reticulum membrane]
   MetaNetX MNXR100308

28. dihydroxyacetone phosphate transport, cytoplasm-ER membrane (r_3535)
   dihydroxyacetone phosphate [cytoplasm] <=> dihydroxyacetone phosphate [endoplasmic reticulum membrane]
   MetaNetX MNXR97366

29. diphosphate transport, cytoplasm-ER membrane (r_3536)
   diphosphate [cytoplasm] <=> diphosphate [endoplasmic reticulum membrane]
   MetaNetX MNXR103112

30. phosphate transport, cytoplasm-ER membrane (r_3537)
   phosphate [cytoplasm] <=> phosphate [endoplasmic reticulum membrane]
   MetaNetX MNXR102871

31. CTP transport, cytoplasm-ER membrane (r_3538)
   CTP [cytoplasm] <=> CTP [endoplasmic reticulum membrane]
   MetaNetX MNXR96946

32. CDP transport, cytoplasm-ER membrane (r_3539)
   CDP [cytoplasm] <=> CDP [endoplasmic reticulum membrane]
   MetaNetX MNXR96562

33. CMP transport, cytoplasm-ER membrane (r_3540)
   CMP [cytoplasm] <=> CMP [endoplasmic reticulum membrane]
   MetaNetX MNXR96806

34. CDP-ethanolamine transport, cytoplasm-ER membrane (r_3541)
   CDP-ethanolamine [cytoplasm] <=> CDP-ethanolamine [endoplasmic reticulum membrane]

35. CDP-choline transport, cytoplasm-ER membrane (r_3542)
   CDP-choline [cytoplasm] <=> CDP-choline [endoplasmic reticulum membrane]
   MetaNetX MNXR105436

36. ATP transport, cytoplasm-ER membrane (r_3543)
   ATP [cytoplasm] <=> ATP [endoplasmic reticulum membrane]
   MetaNetX MNXR96140

37. AMP transport, cytoplasm-ER membrane (r_3544)
   AMP [cytoplasm] <=> AMP [endoplasmic reticulum membrane]
   MetaNetX MNXR95830

38. L-serine transport, cytoplasm-ER membrane (r_3545)
   L-serine [cytoplasm] <=> L-serine [endoplasmic reticulum membrane]
   Genes: GAP1
   MetaNetX MNXR104354

39. myo-inositol transport, cytoplasm-ER membrane (r_3546)
   myo-inositol [cytoplasm] <=> myo-inositol [endoplasmic reticulum membrane]
   MetaNetX MNXR100848

40. S-adenosyl-L-methionine transport, cytoplasm-ER membrane (r_3547)
   S-adenosyl-L-methionine [cytoplasm] <=> S-adenosyl-L-methionine [endoplasmic reticulum membrane]
   MetaNetX MNXR95809

41. S-adenosyl-L-homocysteine transport, cytoplasm-ER membrane (r_3548)
   S-adenosyl-L-homocysteine [cytoplasm] <=> S-adenosyl-L-homocysteine [endoplasmic reticulum membrane]
   MetaNetX MNXR95626

42. episterol transport, cytoplasm-ER membrane (r_3549)
   episterol [cytoplasm] <=> episterol [endoplasmic reticulum membrane]
   MetaNetX MNXR97944

43. fecosterol transport, cytoplasm-ER membrane (r_3550)
   fecosterol [cytoplasm] <=> fecosterol [endoplasmic reticulum membrane]
   MetaNetX MNXR99529

44. lanosterol transport, cytoplasm-ER membrane (r_3551)
   lanosterol [cytoplasm] <=> lanosterol [endoplasmic reticulum membrane]
   MetaNetX MNXR101014

45. ergosterol transport, cytoplasm-ER membrane (r_3552)
   ergosterol [cytoplasm] <=> ergosterol [endoplasmic reticulum membrane]
   MetaNetX MNXR97950

46. zymosterol transport, cytoplasm-ER membrane (r_3553)
   zymosterol [cytoplasm] <=> zymosterol [endoplasmic reticulum membrane]
   MetaNetX MNXR105285

47. diglyceride (1-16:0, 2-16:1) transport, cytoplasm-ER membrane (r_3554)
   diglyceride (1-16:0, 2-16:1) [cytoplasm] <=> diglyceride (1-16:0, 2-16:1) [endoplasmic reticulum membrane]

48. diglyceride (1-16:1, 2-16:1) transport, cytoplasm-ER membrane (r_3555)
   diglyceride (1-16:1, 2-16:1) [cytoplasm] <=> diglyceride (1-16:1, 2-16:1) [endoplasmic reticulum membrane]

49. diglyceride (1-18:0, 2-16:1) transport, cytoplasm-ER membrane (r_3556)
   diglyceride (1-18:0, 2-16:1) [cytoplasm] <=> diglyceride (1-18:0, 2-16:1) [endoplasmic reticulum membrane]

50. diglyceride (1-18:1, 2-16:1) transport, cytoplasm-ER membrane (r_3557)
   diglyceride (1-18:1, 2-16:1) [cytoplasm] <=> diglyceride (1-18:1, 2-16:1) [endoplasmic reticulum membrane]

51. diglyceride (1-16:0, 2-18:1) transport, cytoplasm-ER membrane (r_3558)
   diglyceride (1-16:0, 2-18:1) [cytoplasm] <=> diglyceride (1-16:0, 2-18:1) [endoplasmic reticulum membrane]

52. diglyceride (1-16:1, 2-18:1) transport, cytoplasm-ER membrane (r_3559)
   diglyceride (1-16:1, 2-18:1) [cytoplasm] <=> diglyceride (1-16:1, 2-18:1) [endoplasmic reticulum membrane]

53. diglyceride (1-18:0, 2-18:1) transport, cytoplasm-ER membrane (r_3560)
   diglyceride (1-18:0, 2-18:1) [cytoplasm] <=> diglyceride (1-18:0, 2-18:1) [endoplasmic reticulum membrane]

54. diglyceride (1-18:1, 2-18:1) transport, cytoplasm-ER membrane (r_3561)
   diglyceride (1-18:1, 2-18:1) [cytoplasm] <=> diglyceride (1-18:1, 2-18:1) [endoplasmic reticulum membrane]

55. 1-phosphatidyl-1D-myo-inositol (1-16:0, 2-16:1) transport, cytoplasm-ER membrane (r_3562)
   1-phosphatidyl-1D-myo-inositol (1-16:0, 2-16:1) [cytoplasm] <=> 1-phosphatidyl-1D-myo-inositol (1-16:0, 2-16:1) [endoplasmic reticulum membrane]

56. 1-phosphatidyl-1D-myo-inositol (1-16:1, 2-16:1) transport, cytoplasm-ER membrane (r_3563)
   1-phosphatidyl-1D-myo-inositol (1-16:1, 2-16:1) [cytoplasm] <=> 1-phosphatidyl-1D-myo-inositol (1-16:1, 2-16:1) [endoplasmic reticulum membrane]

57. 1-phosphatidyl-1D-myo-inositol (1-18:0, 2-16:1) transport, cytoplasm-ER membrane (r_3564)
   1-phosphatidyl-1D-myo-inositol (1-18:0, 2-16:1) [cytoplasm] <=> 1-phosphatidyl-1D-myo-inositol (1-18:0, 2-16:1) [endoplasmic reticulum membrane]

58. 1-phosphatidyl-1D-myo-inositol (1-18:1, 2-16:1) transport, cytoplasm-ER membrane (r_3565)
   1-phosphatidyl-1D-myo-inositol (1-18:1, 2-16:1) [cytoplasm] <=> 1-phosphatidyl-1D-myo-inositol (1-18:1, 2-16:1) [endoplasmic reticulum membrane]

59. 1-phosphatidyl-1D-myo-inositol (1-16:0, 2-18:1) transport, cytoplasm-ER membrane (r_3566)
   1-phosphatidyl-1D-myo-inositol (1-16:0, 2-18:1) [cytoplasm] <=> 1-phosphatidyl-1D-myo-inositol (1-16:0, 2-18:1) [endoplasmic reticulum membrane]

60. 1-phosphatidyl-1D-myo-inositol (1-16:1, 2-18:1) transport, cytoplasm-ER membrane (r_3567)
   1-phosphatidyl-1D-myo-inositol (1-16:1, 2-18:1) [cytoplasm] <=> 1-phosphatidyl-1D-myo-inositol (1-16:1, 2-18:1) [endoplasmic reticulum membrane]

61. 1-phosphatidyl-1D-myo-inositol (1-18:0, 2-18:1) transport, cytoplasm-ER membrane (r_3568)
   1-phosphatidyl-1D-myo-inositol (1-18:0, 2-18:1) [cytoplasm] <=> 1-phosphatidyl-1D-myo-inositol (1-18:0, 2-18:1) [endoplasmic reticulum membrane]

62. 1-phosphatidyl-1D-myo-inositol (1-18:1, 2-18:1) transport, cytoplasm-ER membrane (r_3569)
   1-phosphatidyl-1D-myo-inositol (1-18:1, 2-18:1) [cytoplasm] <=> 1-phosphatidyl-1D-myo-inositol (1-18:1, 2-18:1) [endoplasmic reticulum membrane]

63. sn-glycero-3-phosphocholine transport, ER membrane-cytoplasm (r_3570)
   sn-glycero-3-phosphocholine [endoplasmic reticulum membrane] <=> sn-glycero-3-phosphocholine [cytoplasm]
   MetaNetX MNXR99874

64. ergosterol ester transport, ER membrane-cytoplasm (r_3973)
   ergosterol ester backbone [endoplasmic reticulum membrane] <=> ergosterol ester backbone [cytoplasm]
   Note: pseudo-reaction part of the SLIMEr formalism (PR #112); units in mg/gDWh

65. phosphatidyl-L-serine transport, ER membrane-cytoplasm (r_3987)
   phosphatidyl-L-serine backbone [endoplasmic reticulum membrane] <=> phosphatidyl-L-serine backbone [cytoplasm]
   MetaNetX MNXR103315
   Note: pseudo-reaction part of the SLIMEr formalism (PR #112); units in mg/gDWh

66. phosphatidylcholine transport, ER membrane-cytoplasm (r_3996)
   phosphatidylcholine backbone [endoplasmic reticulum membrane] <=> phosphatidylcholine backbone [cytoplasm]
   MetaNetX MNXR102406
   Note: pseudo-reaction part of the SLIMEr formalism (PR #112); units in mg/gDWh

67. phosphatidylethanolamine transport, ER membrane-cytoplasm (r_4005)
   phosphatidylethanolamine backbone [endoplasmic reticulum membrane] <=> phosphatidylethanolamine backbone [cytoplasm]
   MetaNetX MNXR102505
   Note: pseudo-reaction part of the SLIMEr formalism (PR #112); units in mg/gDWh

68. triglyceride transport, ER membrane-cytoplasm (r_4038)
   triglyceride backbone [endoplasmic reticulum membrane] <=> triglyceride backbone [cytoplasm]
   MetaNetX MNXR104713
   Note: pseudo-reaction part of the SLIMEr formalism (PR #112); units in mg/gDWh

69. phosphatidate transport (r_4057)
   phosphatidate backbone [endoplasmic reticulum membrane] => phosphatidate backbone [cytoplasm]
   Note: pseudo-reaction part of the SLIMEr formalism (PR #112); units in mg/gDWh

70. diglyceride transport (r_4058)
   diglyceride backbone [endoplasmic reticulum membrane] => diglyceride backbone [cytoplasm]
   Note: pseudo-reaction part of the SLIMEr formalism (PR #112); units in mg/gDWh

71. sn-2-acyl-1-lysophosphatidylinositol transport (r_4059)
   sn-2-acyl-1-lysophosphatidylinositol backbone [endoplasmic reticulum membrane] => sn-2-acyl-1-lysophosphatidylinositol backbone [cytoplasm]
   Note: pseudo-reaction part of the SLIMEr formalism (PR #112); units in mg/gDWh

72. ATP transport (r_4624), EC 2.7.4.6
   ATP [cytoplasm] + ADP [endoplasmic reticulum membrane] <=> ADP [cytoplasm] + ATP [endoplasmic reticulum membrane]
   MetaNetX MNXR96123
   Note: added after Gapfilling (PR #185); rhea:34999; unknown transporter

Genes: AQY2, AQY1, GAP1